One subsystem of AGORA2 Escherichia coli KTE186, a genome-scale metabolic model of Escherichia coli KTE186, version 2.01: 20 reactions and 30 genes.

- L-aspartate + Water + O2 → Hydrogen peroxide + Ammonium + Oxaloacetate in the cytosol. L-aspartate oxidase (EC 1.4.3.16), encoded by WP_001094471.1 or A13I_RS22225.
- L-aspartate + Fumarate → proton + Iminoaspartate + Succinate in the cytosol. L-aspartate oxidase (EC 1.4.3.16), no gene assigned.
- Dihydroxyacetone phosphate + Iminoaspartate → 2 Water + hydrogenphosphate + quinolinate(2-) in the cytosol. quinolinate synthase (EC 4.1.99.-), encoded by 1181732.3.3383.peg.
- 2 proton + 5-Phospho-alpha-D-ribose 1-diphosphate + quinolinate(2-) → Carbon dioxide + Nicotinate D-ribonucleotide + Diphosphate in the cytosol. Nicotinate-Nucleotide Diphosphorylase (Carboxylating) (EC 2.4.2.19), encoded by 1181732.3.2801.peg.
- ATP + proton + Nicotinate D-ribonucleotide → Deamino-NAD+ + Diphosphate in the cytosol. Nicotinate-Nucleotide Adenylyltransferase (EC 2.7.7.1, 2.7.7.18), encoded by 1181732.3.3301_4.peg.
- ATP + Deamino-NAD+ + Ammonium → AMP + proton + Nicotinamide adenine dinucleotide + Diphosphate in the cytosol. NAD synthase (nh3) (EC 6.3.1.5, 6.3.5.1), encoded by 1181732.3.4589.peg.
- ATP + Deamino-NAD+ + L-glutamine + Water → AMP + L-glutamate + proton + Nicotinamide adenine dinucleotide + Diphosphate in the cytosol. NAD Synthase (Glutamine-Hydrolysing) (EC 6.3.5.1), encoded by WP_016237467.1.
- 5,6-Dimethylbenzimidazole + Nicotinate D-ribonucleotide → N1-(5-Phospho-alpha-D-ribosyl)-5,6-dimethylbenzimidazole + proton + Nicotinate in the cytosol. Nicotinate-nucleotide dimethylbenzimidazole phosphoribosyltransferase (EC 2.4.2.21), encoded by WP_001166160.1 or A13I_RS01565.
- proton + Nicotinate + 5-Phospho-alpha-D-ribose 1-diphosphate → Nicotinate D-ribonucleotide + Diphosphate in the cytosol. NAPRTase (EC 2.4.2.11), encoded by WP_001298298.1 or A13I_RS07340.
- Water + Nicotinate D-ribonucleotide → Nicotinate D-ribonucleoside + hydrogenphosphate in the cytosol. Nicotinate D-Ribonucleotide Phosphohydrolase (EC 3.1.3.-, 3.1.3.5), encoded by A13I_RS14880 or A13I_RS14885 or A13I_RS14870 or A13I_RS09765.
- proton + Nicotinate + alpha-D-Ribose 1-phosphate ⇌ Nicotinate D-ribonucleoside + hydrogenphosphate in the cytosol. nucleotide phosphatase (EC 2.4.2.1), encoded by A13I_RS12080 or (WP_000283874.1 or WP_000224879.1).
- L-aspartate + O2 → Hydrogen peroxide + proton + Iminoaspartate in the cytosol. L-aspartate oxidase (EC 1.4.3.16), encoded by 1181732.3.509.peg.
- ATP + Nicotinamide adenine dinucleotide → ADP + proton + Nicotinamide adenine dinucleotide phosphate in the cytosol. NAD Kinase (EC 2.7.1.23), encoded by A13I_RS22010.
- dTTP + Nicotinamide adenine dinucleotide → dTDP + proton + Nicotinamide adenine dinucleotide phosphate in the cytosol. NAD kinase (dTTP) (EC 2.7.1.23), encoded by A13I_RS22010.
- Water + Nicotinamide adenine dinucleotide phosphate → Nicotinamide adenine dinucleotide + hydrogenphosphate in the cytosol. NADP phosphatase (EC 3.1.3.-, 3.1.3.1, 3.1.3.2), encoded by WP_001298457.1.
- ATP + proton + NMN → Nicotinamide adenine dinucleotide + Diphosphate in the cytosol. nicotinamide-nucleotide adenylyltransferase (EC 2.7.7.1, 2.7.7.18), encoded by A13I_RS12050 or A13I_RS09180.
- ADP + proton + NMN → ATP + N-Ribosylnicotinamide in the cytosol. NMN phosphatase (EC 3.1.3.2), encoded by A13I_RS12050 or A13I_RS11875.
- hydrogenphosphate + N-Ribosylnicotinamide ⇌ proton + Nicotinamide + alpha-D-Ribose 1-phosphate in the cytosol. Purine-Nucleoside Phosphorylase (EC 2.4.2.-, 2.4.2.1), encoded by A13I_RS12080 or (WP_000283874.1 or WP_000224879.1).
- Water + Nicotinamide → Nicotinate + Ammonium in the cytosol. nicotinamidase (EC 3.5.1.19), encoded by A13I_RS02850.
- Nicotinamide adenine dinucleotide + Nicotinamide adenine dinucleotide phosphate - reduced ⇌ Nicotinamide adenine dinucleotide - reduced + Nicotinamide adenine dinucleotide phosphate in the cytosol. NAD(P) transhydrogenase (B-specific) (EC 1.6.1.1), encoded by (WP_001120819.1 or A13I_RS14755) or A13I_RS03640 or (A13I_RS03645 or WP_000014031.1).

Subsystem: NAD metabolism